One subsystem of Achromobacter xylosoxidans GCA_027529565.1 (cristalzucsd/Achromobacter_xylosoxidans), a genome-scale metabolic model of Achromobacter xylosoxidans: 6 reactions and 8 genes.
The model file names no subsystems; reactions are grouped by the subsystem or pathway that their identifiers have in BiGG, VMH, KEGG or MetaCyc, so a group may be only a fragment of its pathway.

reaction | equation | compartment | EC | gene rule | PMID
Methylglyoxal synthase | Dihydroxyacetone phosphate => Phosphate + Methylglyoxal | cytoplasm | 4.2.3.3 | G_MCZ8390871__46__1 [MCZ8390871.1] | -
Lactoylglutathione lyase | Reduced glutathione + Methylglyoxal => (R)-S-Lactoylglutathione | cytoplasm | 4.4.1.5 | G_MCZ8388769__46__1 [MCZ8388769.1] | -
Hydroxyacylglutathione hydrolase | (R)-S-Lactoylglutathione + H2O => H+ + Reduced glutathione + D-Lactate | cytoplasm | 3.1.2.6 | G_MCZ8392520__46__1 [MCZ8392520.1] | -
Aldose reductase (methylglyoxal) | H+ + Methylglyoxal + NADPH => NADP+ + Acetol cytosol | cytoplasm | 1.1.1.- | G_MCZ8390362__46__1 [MCZ8390362.1] or G_MCZ8392969__46__1 [MCZ8392969.1] or G_MCZ8392813__46__1 [MCZ8392813.1] | -
D-Lactaldehyde:NAD+ 1-oxidoreductase | H+ + Methylglyoxal + NADH => NAD+ + D-Lactaldehyde | cytoplasm | 1.1.1.79, 1.1.1.78 | G_MCZ8390094__46__1 [MCZ8390094.1] | -
Aldose reductase (methylglyoxal) (nadh) | H+ + Methylglyoxal + NADH => NAD+ + Acetol cytosol | cytoplasm | - | G_MCZ8393798__46__1 [MCZ8393798.1] | -

Subsystem: Methylglyoxal Metabolism